A KEGG organism pathway
Organism: Planctomyces sp. SH-PL14 (Prokaryotes > Bacteria > Planctomycetota > Planctomyces)
The steps and any description are KEGG's general ones. This genome's genes are matched to them by orthology.

Reaction sequence 1
1. Pyruvate => (S)-2-Acetolactate. (S)-2-Acetolactate + CO2 <=> 2 Pyruvate (R00226, EC 2.2.1.6). Catalysed by acetolactate synthase I/II/III large subunit: ilvB (VT03_08190); acetolactate synthase I/III small subunit: ilvH (VT03_12700).
2. (S)-2-Acetolactate <=> 3-Hydroxy-3-methyl-2-oxobutanoic acid (R05071, EC 1.1.1.86). Catalysed by ketol-acid reductoisomerase: ilvC (VT03_12705).
3. 3-Hydroxy-3-methyl-2-oxobutanoic acid <=> (R)-2,3-Dihydroxy-3-methylbutanoate. (R)-2,3-Dihydroxy-3-methylbutanoate + NADP+ <=> 3-Hydroxy-3-methyl-2-oxobutanoic acid + NADPH + H+ (R04440, EC 1.1.1.86). Catalysed by ketol-acid reductoisomerase: ilvC.
  Alternative to steps 2-3: (S)-2-Acetolactate => (R)-2,3-Dihydroxy-3-methylbutanoate. (R)-2,3-Dihydroxy-3-methylbutanoate + NADP+ <=> (S)-2-Acetolactate + NADPH + H+ (R04439, EC 1.1.1.86). Catalysed by ketol-acid reductoisomerase: ilvC.
4. (R)-2,3-Dihydroxy-3-methylbutanoate => 3-Methyl-2-oxobutanoic acid. (R)-2,3-Dihydroxy-3-methylbutanoate <=> 3-Methyl-2-oxobutanoic acid + H2O (R04441, EC 4.2.1.9). Catalysed by dihydroxy-acid dehydratase: ilvD_1 (VT03_00035).
5. 3-Methyl-2-oxobutanoic acid => L-Valine. L-Valine + 2-Oxoglutarate <=> 3-Methyl-2-oxobutanoic acid + L-Glutamate (R01214, EC 2.6.1.42). Catalysed by branched-chain amino acid aminotransferase: ilvE (VT03_29320), dat_1 (VT03_12025).
6. New starting compound: 2-Oxobutanoate => (S)-2-Aceto-2-hydroxybutanoate. Pyruvate + 2-Oxobutanoate <=> (S)-2-Aceto-2-hydroxybutanoate + CO2 (R08648, EC 2.2.1.6). Catalysed by acetolactate synthase I/II/III large subunit: ilvB; acetolactate synthase I/III small subunit: ilvH.
7. (S)-2-Aceto-2-hydroxybutanoate <=> (R)-3-Hydroxy-3-methyl-2-oxopentanoate (R05069, EC 1.1.1.86). Catalysed by ketol-acid reductoisomerase: ilvC.
8. (R)-3-Hydroxy-3-methyl-2-oxopentanoate <=> (R)-2,3-Dihydroxy-3-methylpentanoate. (R)-2,3-Dihydroxy-3-methylpentanoate + NADP+ <=> (R)-3-Hydroxy-3-methyl-2-oxopentanoate + NADPH + H+ (R05068, EC 1.1.1.86). Catalysed by ketol-acid reductoisomerase: ilvC.
9. (R)-2,3-Dihydroxy-3-methylpentanoate => (S)-3-Methyl-2-oxopentanoic acid. (R)-2,3-Dihydroxy-3-methylpentanoate <=> (S)-3-Methyl-2-oxopentanoic acid + H2O (R05070, EC 4.2.1.9). Catalysed by dihydroxy-acid dehydratase: ilvD_1.
10. (S)-3-Methyl-2-oxopentanoic acid => L-Isoleucine. L-Isoleucine + 2-Oxoglutarate <=> (S)-3-Methyl-2-oxopentanoic acid + L-Glutamate (R02199, EC 2.6.1.42). Catalysed by branched-chain amino acid aminotransferase: ilvE, dat_1.

Reaction sequence 2
1. 3-Methyl-2-oxobutanoic acid + Acetyl-CoA => alpha-Isopropylmalate. alpha-Isopropylmalate + CoA <=> Acetyl-CoA + 3-Methyl-2-oxobutanoic acid + H2O (R01213, EC 2.3.3.13). Catalysed by 2-isopropylmalate synthase: leuA_2 (VT03_29820), leuA_1 (VT03_01655), leuA_3 (VT03_30685).
2. alpha-Isopropylmalate <=> (2R,3S)-3-Isopropylmalate. alpha-Isopropylmalate <=> 2-Isopropylmaleate + H2O (R03968, EC 4.2.1.33). Catalysed by 3-isopropylmalate/(R)-2-methylmalate dehydratase large subunit: leuC (VT03_03980); 3-isopropylmalate/(R)-2-methylmalate dehydratase small subunit: leuD (VT03_06790). Then: (2R,3S)-3-Isopropylmalate <=> 2-Isopropylmaleate + H2O (R04001, EC 4.2.1.33). Catalysed by 3-isopropylmalate/(R)-2-methylmalate dehydratase large subunit: leuC; 3-isopropylmalate/(R)-2-methylmalate dehydratase small subunit: leuD.
3. (2R,3S)-3-Isopropylmalate => 4-Methyl-2-oxopentanoate. (2R,3S)-3-Isopropylmalate + NAD+ <=> (2S)-2-Isopropyl-3-oxosuccinate + NADH + H+ (R04426, EC 1.1.1.85). Catalysed by 3-isopropylmalate dehydrogenase: leuB (VT03_12650). Then: 4-Methyl-2-oxopentanoate + CO2 <=> (2S)-2-Isopropyl-3-oxosuccinate (R01652). Non-enzymatic.

Reaction sequence 3 (genes listed for only part of it)
1. Pyruvate => (R)-2-Methylmalate. Reaction R07399. No gene is listed for this step.
2. (R)-2-Methylmalate => 2-Methylmaleate. (R)-2-Methylmalate <=> 2-Methylmaleate + H2O (R03896, EC 4.2.1.35). Catalysed by 3-isopropylmalate/(R)-2-methylmalate dehydratase large subunit: leuC; 3-isopropylmalate/(R)-2-methylmalate dehydratase small subunit: leuD.
3. 2-Methylmaleate => D-erythro-3-Methylmalate. 2-Methylmaleate + H2O <=> D-erythro-3-Methylmalate (R03898, EC 4.2.1.35). Catalysed by 3-isopropylmalate/(R)-2-methylmalate dehydratase large subunit: leuC; 3-isopropylmalate/(R)-2-methylmalate dehydratase small subunit: leuD.
4. D-erythro-3-Methylmalate => 2-Oxobutanoate. 2-Oxobutanoate + CO2 + NADH + H+ <=> D-erythro-3-Methylmalate + NAD+ (R00994, EC 1.1.1.85). Catalysed by 3-isopropylmalate dehydrogenase: leuB.

Further reactions
  L-Threonine => 2-Oxobutanoate. L-Threonine <=> 2-Oxobutanoate + Ammonia (R00996, EC 4.3.1.19). Catalysed by threonine dehydratase: ilvA (VT03_31315).
  L-Leucine <=> 4-Methyl-2-oxopentanoate. L-Leucine + 2-Oxoglutarate <=> 4-Methyl-2-oxopentanoate + L-Glutamate (R01090, EC 2.6.1.42). Catalysed by branched-chain amino acid aminotransferase: ilvE, dat_1.

This pathway is Valine, leucine and isoleucine biosynthesis - Planctomyces sp. SH-PL14.
KEGG pathway pls00290
Class: Metabolism > Amino acid metabolism

Modules complete in this genome
  Valine/isoleucine biosynthesis, pyruvate => valine / 2-oxobutanoate => isoleucine (M00019)
  Isoleucine biosynthesis, threonine => 2-oxobutanoate => isoleucine (M00570)
  Leucine biosynthesis, 2-oxoisovalerate => 2-oxoisocaproate (M00432)
